One subsystem of AGORA2 Klebsiella pneumoniae pneumoniae MGH78578, a genome-scale metabolic model of Klebsiella pneumoniae pneumoniae MGH78578, version 2.01: 4 reactions and 4 genes.
Reactions are grouped by the subsystem they have in other AGORA2 strains.

1. D-arabino-3-Hexulose 6-phosphate formaldehyde-lyase, EC 4.1.2.43
   formaldehyde + D-ribulose 5-phosphate(2-) ⇌ D-arabino-6-Phospho-hex-3-ulose  (cytoplasm)
   Genes: 272620.3.peg.2960

2. 6-phospho-3-hexuloisomerase, EC 5.3.1.27
   D-arabino-6-Phospho-hex-3-ulose ⇌ D-Fructose 6-phosphate  (cytoplasm)
   Genes: 272620.3.peg.2961

3. aldehyde dehydrogenase (formaldehyde, NAD), EC 1.2.1.46
   formaldehyde + H2O + NAD+ → Formate + 2 H+ + NADH  (cytoplasm)

4. S-(hydroxymethyl)glutathione:NADP+ oxidoreductase, EC 1.1.1.284
   S-(hydroxymethyl)glutathione(1-) + NADP+ ⇌ S-formylglutathionate(1-) + H+ + NADPH  (cytoplasm)
   Genes: 272620.3.peg.1166 or 272620.3.peg.5225

Subsystem: Methane metabolism